One subsystem of Genome-scale model of Yarrowia lipolytica W29 (yhong075-sketch/iyali26_gem), a genome-scale metabolic model of Yarrowia lipolytica: 27 reactions and 37 genes.

1. acetyl-CoA synthetase nuclear, EC 6.2.1.1
   acetate + ATP + CoA → acetyl-CoA + AMP + diphosphate  (nucleus)
   Genes: YALI1_F08845g Closed in the default model.

2. alcohol dehydrogenase (ethanol to acetaldehyde), EC 1.1.1.1
   NAD + ethanol ⇌ NADH + acetaldehyde  (cytoplasm)
   Genes: COBRAProtein119 or YALI1_A16292g or YALI1_D33961g or COBRAProtein122 or COBRAProtein123

3. acetaldehyde condensation
   2 acetaldehyde → (R)-acetoin  (cytoplasm)
   Genes: YALI1_D12832g or YALI1_D08884g

4. aldehyde dehydrogenase (acetaldehyde, NADP), EC 1.2.1.5, 1.2.1.4
   H2O + NADP(+)_C21H28N7O17P3 + acetaldehyde → 2 H+_p+1 + NADPH + acetate  (cytoplasm)
   Genes: YALI1_C04093g or YALI1_D10197g or COBRAProtein147 or YALI1_F06858g

5. diphosphoglyceromutase, EC 5.4.2.1, 5.4.2.4
   1,3-bisphospho-D-glycerate ⇌ H+_p+1 + 2,3-bisphospho-D-glyceric acid  (cytoplasm)
   Genes: YALI1_B04138g

6. enolase, EC 4.2.1.11
   2-phospho-D-glyceric acid + 3 H+_p+1 ⇌ H2O + phosphoenolpyruvate  (cytoplasm)
   Genes: COBRAProtein296

7. pyruvate kinase, EC 2.7.1.40
   phosphoenolpyruvate + ADP → pyruvate + ATP  (cytoplasm)
   Genes: COBRAProtein600

8. pyruvate decarboxylase (acetoin-forming), EC 4.1.1.1
   pyruvate + acetaldehyde → CO2 + (R)-acetoin  (cytoplasm)
   Genes: YALI1_D12832g or YALI1_D08884g

9. fructose-bisphosphate aldolase, EC 4.1.2.13
   D-fructose 1,6-bisphosphate ⇌ dihydroxyacetone phosphate + glyceraldehyde 3-phosphate + 4 H+_p+1  (cytoplasm)
   Genes: COBRAProtein267

10. glyceraldehyde-3-phosphate dehydrogenase, EC 1.2.1.12
   phosphate + NAD + glyceraldehyde 3-phosphate ⇌ 2 H+_p+1 + NADH + 1,3-bisphospho-D-glycerate  (cytoplasm)
   Genes: COBRAProtein378

11. phosphoglycerate kinase, EC 2.7.2.3
   ADP + 1,3-bisphospho-D-glycerate + H+_p+1 ⇌ ATP + 3-phosphoglycerate  (cytoplasm)
   Genes: COBRAProtein567

12. phosphoglycerate mutase, EC 5.4.2.1, 5.4.2.11, 5.4.2.12
   3-phosphoglycerate ⇌ 2-phospho-D-glyceric acid  (cytoplasm)
   Genes: YALI1_B04138g

13. triose-phosphate isomerase, EC 5.3.1.1
   dihydroxyacetone phosphate ⇌ glyceraldehyde 3-phosphate  (cytoplasm)
   Genes: COBRAProtein647

14. D-glyceraldehyde-3-phosphate aldose-ketose-isomerase, EC 5.3.1.1
   glyceraldehyde 3-phosphate ⇌ Glyceron phosphate  (cytoplasm)
   Genes: YALI1_F02481g or COBRAProtein647

15. acetyl-CoA synthetase, EC 6.2.1.1
   CoA + ATP + acetate → acetyl-CoA + AMP + diphosphate  (cytoplasm)
   Genes: YALI1_F08845g

16. acetaldehyde dehydrogenase, EC 1.2.1.3
   H2O + NAD + acetaldehyde → NADH + acetate  (cytoplasm)
   Genes: YALI1_C04093g or YALI1_D10197g or COBRAProtein147 or YALI1_F06858g

17. mitochondrial alcohol dehydrogenase
   NADH + acetaldehyde ⇌ NAD + ethanol  (mitochondria)
   Genes: YALI1_D02041g or YALI1_C08017g or COBRAProtein140 or COBRAProtein119 or YALI1_F32330g or YALI1_F11481g or YALI1_B11402g or YALI1_E23809g or YALI1_F37194g

18. aldehyde dehydrogenase (acetylaldehyde, NAD), EC 1.2.1.3, 1.2.1.5
   H2O + NAD + acetaldehyde → NADH + acetate  (mitochondria)
   Genes: YALI1_C04093g or YALI1_D10197g or COBRAProtein147 or YALI1_F06858g

19. acetyl-CoA synthetase, EC 6.2.1.1
   ATP + CoA + acetate → AMP + acetyl-CoA + diphosphate  (mitochondria)
   Genes: YALI1_F08845g Closed in the default model.

20. aldehyde dehydrogenase (acetylaldehyde, NADP), EC 1.2.1.5, 1.2.1.4
   H2O + NADP(+)_C21H28N7O17P3 + acetaldehyde → 2 H+_p+1 + NADPH + acetate  (mitochondria)
   Genes: YALI1_C04093g or YALI1_D10197g or COBRAProtein147 or YALI1_F06858g

21. hexokinase (D-glucose:ATP), EC 2.7.1.1, 2.7.1.-
   ATP + D-glucose → ADP + D-glucose 6-phosphate  (cytoplasm)
   Genes: COBRAProtein414 or YALI1_E18539g

22. glucose-6-phosphate isomerase, EC 5.3.1.9
   D-glucose 6-phosphate ⇌ D-fructose 6-phosphate  (cytoplasm)
   Genes: YALI1_F11049g

23. phosphofructokinase, EC 2.7.1.11
   ATP + D-fructose 6-phosphate → H+_p+1 + ADP + D-fructose 1,6-bisphosphate  (cytoplasm)
   Genes: COBRAProtein563

24. fructose-bisphosphatase, EC 3.1.3.11
   H2O + D-fructose 1,6-bisphosphate → phosphate + D-fructose 6-phosphate  (cytoplasm)
   Genes: YALI1_A15925g

25. phosphoglucomutase, EC 5.4.2.2
   D-glucose 6-phosphate ⇌ D-glucose 1-phosphate  (cytoplasm)
   Genes: YALI1_E02616g

26. phosphoenolpyruvate carboxykinase, EC 4.1.1.49
   ATP + oxaloacetate → CO2 + phosphoenolpyruvate + ADP  (cytoplasm)
   Genes: YALI1_C24367g

27. Acetaldehyde:NAD+ oxidoreductase, EC 1.2.1.3, 1.2.1.5
   H2O + NAD + acetaldehyde → NADH + acetate  (mitochondria)
   Genes: YALI1_B02194g or YALI1_C04093g or COBRAProtein147 or YALI1_F31215g

Subsystem: Glycolysis/Gluconeogenesis